Transport in an organism or community that the file does not name
Subsystem of Mergem of iABA974 (mergem v1.1.0) (AzizBenA/iABA974_SoF1_GEM), a genome-scale metabolic model of an organism or community that the file does not name. It holds 113 reactions and 88 genes.
The model file names no subsystems; reactions are grouped by the subsystem or pathway that their identifiers have in BiGG, VMH, KEGG or MetaCyc, so a group may be only a fragment of its pathway.

1. 2 Phosphoglycolate transport inout via proton symport
   2-Phosphoglycolate [extracellular space] + H+ [extracellular space] ⇌ 2-Phosphoglycolate [cytosol] + H+ [cytosol]

2. 3  CMP transport in via proton symport
   3 CMP [extracellular space] + H+ [extracellular space] → 3 CMP [cytosol] + H+ [cytosol]

3. MNXR68734
   4-Hydroxy-benzyl alcohol [extracellular space] ⇌ 4-Hydroxy-benzyl alcohol [cytosol]

4. N-Acetyl-D-glucosamine transport via PEP:Pyr PTS
   N-Acetyl-D-glucosamine [extracellular space] + Phosphoenolpyruvate [cytosol] → N-Acetyl-D-glucosamine 6-phosphate [cytosol] + Pyruvate [cytosol]
   Genes: AAFOLC_03625

5. Galactose transport via PTS
   D-Galactose [extracellular space] + Phosphoenolpyruvate [cytosol] ⇌ D-Galactose 6-phosphate [cytosol] + Pyruvate [cytosol]
   Genes: AAFOLC_03625

6. L-alanine transport via ABC system, EC 3.6.3.22
   L-Alanine [extracellular space] + ATP [cytosol] + H2O [cytosol] → ADP [cytosol] + L-Alanine [cytosol] + H+ [cytosol] + Phosphate [cytosol]
   Genes: AAFOLC_05565 or AAFOLC_08165 or AAFOLC_11340 or (AAFOLC_11125 and AAFOLC_11135 and AAFOLC_11140 and AAFOLC_13235 and AAFOLC_22255)

7. ARBT6Pt
   Arbutin 6-phosphate [extracellular space] ⇌ Arbutin 6-phosphate [cytosol]

8. Arbutin transport via PEPPyr PTS
   Arbutin [extracellular space] + Phosphoenolpyruvate [cytosol] → Arbutin 6-phosphate [cytosol] + Pyruvate [cytosol]
   Genes: AAFOLC_03625

9. L-arabinose transport via proton symport
   L-Arabinose [extracellular space] + H+ [extracellular space] → L-Arabinose [cytosol] + H+ [cytosol]
   Genes: AAFOLC_18785

10. L-ascorbate transport via PEP:Pyr PTS
   L-Ascorbate [extracellular space] + Phosphoenolpyruvate [cytosol] → L-ascorbate-6-phosphate [cytosol] + Pyruvate [cytosol]
   Genes: AAFOLC_03625

11. Arsenite transport via diffusion (extracellular to cytoplasm)
   Arsenite [cytosol] ⇌ Arsenite [extracellular space]

12. L-aspartate transport via ABC system, EC 3.6.3.21
   L-Aspartate [extracellular space] + ATP [cytosol] + H2O [cytosol] → ADP [cytosol] + L-Aspartate [cytosol] + H+ [cytosol] + Phosphate [cytosol]
   Genes: AAFOLC_05565 or AAFOLC_08165 or AAFOLC_11340 or AAFOLC_13355 or (AAFOLC_08160 and AAFOLC_08170)

13. Calcium efflux  via ABC system, EC 3.6.3.8
   ATP [cytosol] + Calcium [cytosol] + H2O [cytosol] → ADP [cytosol] + Calcium [extracellular space] + H+ [cytosol] + Phosphate [cytosol]
   Genes: AAFOLC_10735

14. Cytochrome c peroxidase
   2 Ferrocytochrome c C42H53FeN8O6S2 [cytosol] + Hydrogen peroxide [periplasm] → 2 Ferricytochrome c C42H52FeN8O6S2 [cytosol] + 2 H2O [periplasm]
   Genes: AAFOLC_18100

15. Cadmium transport out via ABC system, EC 3.6.3.3, 3.6.3.46
   ATP [cytosol] + Cadmium [cytosol] + H2O [cytosol] → ADP [cytosol] + Cadmium [extracellular space] + H+ [cytosol] + Phosphate [cytosol]
   Genes: AAFOLC_00825

16. Cadminum transport out via antiport
   Cadmium [cytosol] + H+ [extracellular space] + Potassium [extracellular space] → Cadmium [extracellular space] + H+ [cytosol] + Potassium [cytosol]
   Genes: AAFOLC_10860

17. Choline transport via ABC system
   ATP [cytosol] + Choline [extracellular space] + H2O [cytosol] → ADP [cytosol] + Choline [cytosol] + H+ [cytosol] + Phosphate [cytosol]
   Genes: AAFOLC_16870

18. Choline sulfate transport in via ABC system
   ATP [cytosol] + Choline sulfate [extracellular space] + H2O [cytosol] → ADP [cytosol] + Choline sulfate [cytosol] + H+ [cytosol] + Phosphate [cytosol]
   Genes: AAFOLC_16870

19. COAt
   CoA [extracellular space] ⇌ CoA [cytosol]

20. Cobalt transport via ABC system
   ATP [cytosol] + Co2+ [extracellular space] + H2O [cytosol] → ADP [cytosol] + Co2+ [cytosol] + H+ [cytosol] + Phosphate [cytosol]
   Genes: AAFOLC_04395 or AAFOLC_17405

21. L-carnitine transport via ABC system
   ATP [cytosol] + L-Carnitine [extracellular space] + H2O [cytosol] → ADP [cytosol] + L-Carnitine [cytosol] + H+ [cytosol] + Phosphate [cytosol]
   Genes: AAFOLC_16870

22. Cytosine transport in via proton symport
   Cytosine [extracellular space] + H+ [extracellular space] → Cytosine [cytosol] + H+ [cytosol]

23. L-cysteine transport via ABC system, EC 3.6.3.21
   ATP [cytosol] + L-Cysteine [extracellular space] + H2O [cytosol] → ADP [cytosol] + L-Cysteine [cytosol] + H+ [cytosol] + Phosphate [cytosol]
   Genes: AAFOLC_05565 or AAFOLC_08160 or AAFOLC_08165 or AAFOLC_11340

24. Major Facilitator(MFS) TCDB:2.A.1.14.6
   Chloride [extracellular space] ⇌ Chloride [cytosol]
   Genes: AAFOLC_15160

25. D-alanine transport via proton symport
   D-Alanine [extracellular space] + H+ [extracellular space] → D-Alanine [cytosol] + H+ [cytosol]
   Genes: AAFOLC_21610

26. Dextrin transport in via proton symport
   Dextrin [extracellular space] + H+ [extracellular space] → Dextrin [cytosol] + H+ [cytosol]

27. Dipeptide transport via ABC system  cgly, EC 3.6.3.23
   ATP [cytosol] + Cys Gly [extracellular space] + H2O [cytosol] → ADP [cytosol] + Cys Gly [cytosol] + H+ [cytosol] + Phosphate [cytosol]
   Genes: AAFOLC_10565

28. 1-deoxy-d-xyluose transport
   1-deoxy-D-xylulose [extracellular space] ⇌ 1-deoxy-D-xylulose [periplasm]

29. Iron (II) transport via ABC system
   ATP [cytosol] + Fe2+ [extracellular space] + H2O [cytosol] → ADP [cytosol] + Fe2+ [cytosol] + H+ [cytosol] + Phosphate [cytosol]
   Genes: AAFOLC_14305 or AAFOLC_14315

30. Iron (III) transport via ABC system, EC 3.6.3.30
   ATP [cytosol] + Iron (Fe3+) [extracellular space] + H2O [cytosol] → ADP [cytosol] + Iron (Fe3+) [cytosol] + H+ [cytosol] + Phosphate [cytosol]
   Genes: AAFOLC_10775

31. Folate transport via proton simport
   Folate [extracellular space] + H+ [extracellular space] → Folate [cytosol] + H+ [cytosol]

32. Formate transport in via proton symport
   Formate [extracellular space] + H+ [extracellular space] → Formate [cytosol] + H+ [cytosol]
   Genes: AAFOLC_05845

33. D-fructose transport via PEP:Pyr PTS
   D-Fructose [extracellular space] + Phosphoenolpyruvate [cytosol] → D-Fructose 1-phosphate [cytosol] + Pyruvate [cytosol]
   Genes: AAFOLC_03625

34. Galactitol transport via PEP:Pyr PTS
   Galactitol [extracellular space] + Phosphoenolpyruvate [cytosol] → Galactitol 1-phosphate [cytosol] + Pyruvate [cytosol]
   Genes: AAFOLC_03625

35. D-galacturonate transport via proton symport, reversible
   D-Galacturonate [extracellular space] + H+ [extracellular space] → D-Galacturonate [cytosol] + H+ [cytosol]
   Genes: AAFOLC_22395

36. D-galactose transport via ABC system, EC 3.6.3.17
   ATP [cytosol] + D-Galactose [extracellular space] + H2O [cytosol] → ADP [cytosol] + D-Galactose [cytosol] + H+ [cytosol] + Phosphate [cytosol]
   Genes: AAFOLC_20365

37. D-glucosamine transport via PEP:Pyr PTS
   D-Glucosamine [extracellular space] + Phosphoenolpyruvate [cytosol] → D-Glucosamine 6-phosphate [cytosol] + Pyruvate [cytosol]
   Genes: AAFOLC_03625

38. D-glucuronate transport via proton symport, reversible
   D-Glucuronate [extracellular space] + H+ [extracellular space] → D-Glucuronate [cytosol] + H+ [cytosol]
   Genes: AAFOLC_22395

39. D-glucose transport via ABC system, EC 3.6.3.17
   ATP [cytosol] + D-Glucose [extracellular space] + H2O [cytosol] → ADP [cytosol] + D-Glucose [cytosol] + H+ [cytosol] + Phosphate [cytosol]
   Genes: AAFOLC_20365 or (AAFOLC_10475 and AAFOLC_18785) or (AAFOLC_18785 and AAFOLC_20350) or (AAFOLC_00275 and AAFOLC_00280 and AAFOLC_18795)

40. D-glucose transport via PEP:Pyr PTS
   D-Glucose [extracellular space] + Phosphoenolpyruvate [cytosol] → D-Glucose 6-phosphate [cytosol] + Pyruvate [cytosol]
   Genes: AAFOLC_03625

41. L-glutamine transport via ABC system, EC 3.6.3.21
   ATP [cytosol] + L-Glutamine [extracellular space] + H2O [cytosol] → ADP [cytosol] + L-Glutamine [cytosol] + H+ [cytosol] + Phosphate [cytosol]
   Genes: AAFOLC_05565 or AAFOLC_08165 or AAFOLC_11340 or AAFOLC_20490 or (AAFOLC_05570 and AAFOLC_11340) or (AAFOLC_08170 and AAFOLC_11340)

42. L-glutamate transport via ABC system, EC 3.6.3.21
   ATP [cytosol] + L-Glutamate [extracellular space] + H2O [cytosol] → ADP [cytosol] + L-Glutamate [cytosol] + H+ [cytosol] + Phosphate [cytosol]
   Genes: AAFOLC_05565 or AAFOLC_08160 or AAFOLC_08165 or AAFOLC_11340 or AAFOLC_13355 or (AAFOLC_08160 and AAFOLC_08170)

43. Glycine betaine transport via ABC system
   ATP [cytosol] + Glycine betaine [extracellular space] + H2O [cytosol] → ADP [cytosol] + Glycine betaine [cytosol] + H+ [cytosol] + Phosphate [cytosol]
   Genes: AAFOLC_16870

44. Sn-Glycerol 3-phosphate transport via ABC system, EC 3.6.3.20
   ATP [cytosol] + Glycerol 3-phosphate [extracellular space] + H2O [cytosol] → ADP [cytosol] + Glycerol 3-phosphate [cytosol] + H+ [cytosol] + Phosphate [cytosol]
   Genes: (AAFOLC_10475 and AAFOLC_18795) or (AAFOLC_10485 and AAFOLC_18785)

45. Glycine transport via ABC system, EC 3.6.3.21
   ATP [cytosol] + Glycine [periplasm] + H2O [cytosol] → ADP [cytosol] + Glycine [cytosol] + H+ [cytosol] + Phosphate [cytosol]
   Genes: (AAFOLC_12985 and AAFOLC_12990 and AAFOLC_12995 and AAFOLC_13000) or (AAFOLC_05885 and AAFOLC_05895 and AAFOLC_05900 and AAFOLC_05910 and AAFOLC_11090)

46. Glutathione transport, EC 7.4.2.10
   ATP [cytosol] + Reduced glutathione [extracellular space] + H2O [cytosol] → ADP [cytosol] + Reduced glutathione [cytosol] + H+ [cytosol] + Phosphate [cytosol]
   Genes: AAFOLC_08160 or AAFOLC_17450

47. H2s transport (diffusion)
   Hydrogen sulfide [cytosol] ⇌ Hydrogen sulfide [extracellular space]
   Genes: none (spontaneous)

48. Bicarbonate transport via ABC
   ATP [cytosol] + H2O [cytosol] + Bicarbonate [extracellular space] → ADP [cytosol] + H+ [cytosol] + Bicarbonate [cytosol] + Phosphate [cytosol]
   Genes: AAFOLC_03065

49. Heme transport via ABC system, EC 3.6.3.41
   ATP [cytosol] + H2O [cytosol] + Protoheme [extracellular space] → ADP [cytosol] + H+ [cytosol] + Protoheme [cytosol] + Phosphate [cytosol]
   Genes: AAFOLC_09640

50. Hexanesulfonate transport via ABC system
   ATP [cytosol] + H2O [cytosol] + Hexanesulfonate [extracellular space] → ADP [cytosol] + H+ [cytosol] + Hexanesulfonate [cytosol] + Phosphate [cytosol]
   Genes: AAFOLC_07310 and AAFOLC_11255

51. L-histidine transport via ABC system, EC 3.6.3.21
   ATP [cytosol] + H2O [cytosol] + L-Histidine [extracellular space] → ADP [cytosol] + H+ [cytosol] + L-Histidine [cytosol] + Phosphate [cytosol]
   Genes: AAFOLC_05565 or AAFOLC_08165 or AAFOLC_11340

52. Ydroxyphenylacetate transport in via proton symporter
   4-Hydroxyphenylacetate [extracellular space] + H+ [extracellular space] → 4-Hydroxyphenylacetate [cytosol] + H+ [cytosol]

53. L-isoleucine transport via ABC system, EC 3.6.3.22, 7.4.2.2
   ATP [cytosol] + H2O [cytosol] + L-Isoleucine [extracellular space] → ADP [cytosol] + H+ [cytosol] + L-Isoleucine [cytosol] + Phosphate [cytosol]
   Genes: AAFOLC_05565 or AAFOLC_08165 or AAFOLC_11340 or (AAFOLC_11125 and AAFOLC_11135 and AAFOLC_11140 and AAFOLC_13235 and AAFOLC_22255)

54. Inositol transport in via proton symport
   H+ [extracellular space] + Myo-Inositol [extracellular space] → H+ [cytosol] + Myo-Inositol [cytosol]
   Genes: AAFOLC_10000

55. Potassium ABC transporter, EC 3.6.3.10, 3.6.3.12
   ATP [cytosol] + H2O [cytosol] + Potassium [extracellular space] → ADP [cytosol] + H+ [cytosol] + Potassium [cytosol] + Phosphate [cytosol]
   Genes: AAFOLC_19085 and AAFOLC_19090 and AAFOLC_19095

56. Lactose transport via ABC system (import), EC 3.6.3.18
   ATP [cytosol] + H2O [cytosol] + Lactose [extracellular space] → ADP [cytosol] + H+ [cytosol] + Lactose [cytosol] + Phosphate [cytosol]
   Genes: AAFOLC_10475 and AAFOLC_18785

57. Cysteate transport via ABC system
   L-Cysteate [extracellular space] + ATP [cytosol] + H2O [cytosol] → L-Cysteate [cytosol] + ADP [cytosol] + H+ [cytosol] + Phosphate [cytosol]
   Genes: AAFOLC_07310 and AAFOLC_11255

58. L-leucine transport via ABC system, EC 3.6.3.22, 7.4.2.2
   ATP [cytosol] + H2O [cytosol] + L-Leucine [extracellular space] → ADP [cytosol] + H+ [cytosol] + L-Leucine [cytosol] + Phosphate [cytosol]
   Genes: AAFOLC_05565 or AAFOLC_08165 or AAFOLC_11340 or (AAFOLC_11125 and AAFOLC_11135 and AAFOLC_11140 and AAFOLC_13235 and AAFOLC_22255)

59. L-leucine transport in via sodium symport
   L-Leucine [periplasm] + Sodium [periplasm] ⇌ L-Leucine [cytosol] + Sodium [cytosol]

60. MALTHPabc, EC 3.6.3.18
   ATP [cytosol] + H2O [cytosol] + Maltoheptaose [extracellular space] → ADP [cytosol] + H+ [cytosol] + Maltoheptaose [cytosol] + Phosphate [cytosol]
   Genes: AAFOLC_00275 and AAFOLC_00280 and AAFOLC_18795

61. Maltohexaose transport via ABC system
   ATP [cytosol] + H2O [cytosol] + Maltohexaose [extracellular space] → ADP [cytosol] + H+ [cytosol] + Maltohexaose [cytosol] + Phosphate [cytosol]
   Genes: AAFOLC_20350 and AAFOLC_20365

62. Maltotriose transport via ABC system, EC 3.6.3
   ATP [cytosol] + H2O [cytosol] + Maltotriose [extracellular space] → ADP [cytosol] + H+ [cytosol] + Maltotriose [cytosol] + Phosphate [cytosol]
   Genes: AAFOLC_20365 or (AAFOLC_20350 and AAFOLC_20365)

63. Maltose transport via ABC system, EC 3.6.3.19
   ATP [cytosol] + H2O [cytosol] + Maltose [extracellular space] → ADP [cytosol] + H+ [cytosol] + Maltose [cytosol] + Phosphate [cytosol]
   Genes: AAFOLC_20350 or AAFOLC_20365 or (AAFOLC_10475 and AAFOLC_18785) or (AAFOLC_18785 and AAFOLC_20350) or (AAFOLC_00275 and AAFOLC_00280 and AAFOLC_18795)

64. Maltose transport via PEP:Pyr PTS
   Maltose [extracellular space] + Phosphoenolpyruvate [cytosol] → Maltose 6'-phosphate [cytosol] + Pyruvate [cytosol]
   Genes: AAFOLC_03625

65. D-mannose transport via PEP:Pyr PTS
   D-Mannose [extracellular space] + Phosphoenolpyruvate [cytosol] → D-Mannose 6-phosphate [cytosol] + Pyruvate [cytosol]
   Genes: AAFOLC_03625

66. Melibiose transport via ABC system (import)
   ATP [cytosol] + H2O [cytosol] + Melibiose [extracellular space] → ADP [cytosol] + H+ [cytosol] + Melibiose [cytosol] + Phosphate [cytosol]
   Genes: AAFOLC_20365

67. D-methionine transport via ABC system, EC 7.4.2.11
   ATP [cytosol] + H2O [cytosol] + D-Methionine [extracellular space] → ADP [cytosol] + H+ [cytosol] + D-Methionine [cytosol] + Phosphate [cytosol]
   Genes: AAFOLC_03900 or AAFOLC_05565

68. L methionine R oxide transport via ABC system
   ATP [cytosol] + H2O [cytosol] + L methionine R oxide [extracellular space] → ADP [cytosol] + H+ [cytosol] + L methionine R oxide [cytosol] + Phosphate [cytosol]
   Genes: AAFOLC_05565

69. L methionine S oxide transport via ABC system
   ATP [cytosol] + H2O [cytosol] + L Methionine S oxide [extracellular space] → ADP [cytosol] + H+ [cytosol] + L Methionine S oxide [cytosol] + Phosphate [cytosol]
   Genes: AAFOLC_05565

70. L-methionine transport via ABC system, EC 3.6.3.22, 7.4.2.11
   ATP [cytosol] + H2O [cytosol] + L-Methionine [extracellular space] → ADP [cytosol] + H+ [cytosol] + L-Methionine [cytosol] + Phosphate [cytosol]
   Genes: AAFOLC_03900 or AAFOLC_05565 or AAFOLC_08165 or AAFOLC_11340

71. Mannitol transport via PEP:Pyr PTS
   D-Mannitol [extracellular space] + Phosphoenolpyruvate [cytosol] → D-Mannitol 1-phosphate [cytosol] + Pyruvate [cytosol]
   Genes: AAFOLC_03625

72. Manganese transport via ABC system, EC 3.6.3.35
   ATP [cytosol] + H2O [cytosol] + Manganese [extracellular space] → ADP [cytosol] + H+ [cytosol] + Manganese [cytosol] + Phosphate [cytosol]
   Genes: AAFOLC_11000 or AAFOLC_11005 or AAFOLC_14405

73. Manganese transport in via proton symport
   H+ [extracellular space] + Manganese [extracellular space] → H+ [cytosol] + Manganese [cytosol]
   Genes: AAFOLC_04380

74. Methanesulfonate transport via ABC system
   ATP [cytosol] + H2O [cytosol] + Methanesulfonate [extracellular space] → ADP [cytosol] + H+ [cytosol] + Methanesulfonate [cytosol] + Phosphate [cytosol]
   Genes: AAFOLC_07310 and AAFOLC_11255

75. Ammonia ireversible transport (periplasm)
   H+ [periplasm] + Ammonium [periplasm] → H+ [cytosol] + Ammonium [cytosol]
   Genes: AAFOLC_08485

76. Propanoyl phosphate transport (transport mechanism unknown - evidence from biolog data)
   Propanoyl phosphate [extracellular space] ⇌ Propanoyl phosphate [cytosol]

77. L-proline transport via ABC system, EC 3.6.3.22
   ATP [cytosol] + H2O [cytosol] + L-Proline [extracellular space] → ADP [cytosol] + H+ [cytosol] + Phosphate [cytosol] + L-Proline [cytosol]
   Genes: AAFOLC_05565 or AAFOLC_08165 or AAFOLC_11340 or AAFOLC_16870

78. Putrescine transport via ABC system, EC 3.6.3.31
   ATP [cytosol] + H2O [cytosol] + Putrescine [extracellular space] → ADP [cytosol] + H+ [cytosol] + Phosphate [cytosol] + Putrescine [cytosol]
   Genes: AAFOLC_02605 or AAFOLC_04185 or AAFOLC_07340 or AAFOLC_10280 or (AAFOLC_02605 and AAFOLC_10275) or (AAFOLC_02610 and AAFOLC_10280) or (AAFOLC_10270 and AAFOLC_10275 and AAFOLC_10280)

79. Agmatine/putrescine antiporter (periplasm)
   Agmatine [periplasm] + Putrescine [cytosol] ⇌ Agmatine [cytosol] + Putrescine [periplasm]

80. L-rhamnose transport (ATP-dependent)
   ATP [cytosol] + H2O [cytosol] + L-Rhamnose [extracellular space] → ADP [cytosol] + H+ [cytosol] + Phosphate [cytosol] + L-Rhamnose [cytosol]
   Genes: AAFOLC_10560

81. L-serine transport via ABC system (periplasm), EC 3.6.3.21
   ATP [cytosol] + H2O [cytosol] + L-Serine [periplasm] → ADP [cytosol] + H+ [cytosol] + Phosphate [cytosol] + L-Serine [cytosol]
   Genes: AAFOLC_05885 and AAFOLC_05895 and AAFOLC_05900 and AAFOLC_05910 and AAFOLC_11090

82. Sulfate transport in via proton symport
   H+ [extracellular space] + Sulfate [extracellular space] → H+ [cytosol] + Sulfate [cytosol]
   Genes: AAFOLC_04830 or AAFOLC_17025

83. Spermidine transport via ABC system, EC 3.6.3.31
   ATP [cytosol] + H2O [cytosol] + Spermidine [extracellular space] → ADP [cytosol] + H+ [cytosol] + Phosphate [cytosol] + Spermidine [cytosol]
   Genes: AAFOLC_02605 or AAFOLC_10280 or (AAFOLC_02605 and AAFOLC_10275) or (AAFOLC_10270 and AAFOLC_10275 and AAFOLC_10280)

84. Sucrose ABC transporter (periplasm), EC 3.6.3.18
   ATP [cytosol] + H2O [cytosol] + Sucrose [periplasm] → ADP [cytosol] + H+ [cytosol] + Phosphate [cytosol] + Sucrose [cytosol]
   Genes: AAFOLC_20350

85. Sucrose transport via PEP:Pyr PTS
   Phosphoenolpyruvate [cytosol] + Sucrose [extracellular space] → Pyruvate [cytosol] + Sucrose 6-phosphate [cytosol]
   Genes: AAFOLC_03625

86. Sulfate transport via ABC system, EC 3.6.3.25
   ATP [cytosol] + H2O [cytosol] + Sulfate [extracellular space] → ADP [cytosol] + H+ [cytosol] + Phosphate [cytosol] + Sulfate [cytosol]
   Genes: AAFOLC_07500 or AAFOLC_10775 or AAFOLC_18175 or (AAFOLC_18165 and AAFOLC_18170 and AAFOLC_18175)

87. Sulfur diffusion
   Sulfur [extracellular space] ⇌ Sulfur [cytosol]
   Genes: none (spontaneous)

88. Taurine transport via ABC system, EC 3.6.3.36
   ATP [cytosol] + H2O [cytosol] + Taurine [extracellular space] → ADP [cytosol] + H+ [cytosol] + Phosphate [cytosol] + Taurine [cytosol]
   Genes: AAFOLC_01820 or AAFOLC_10120 or AAFOLC_19670 or AAFOLC_19675 or (AAFOLC_07310 and AAFOLC_11255) or (AAFOLC_16870 and AAFOLC_17795)

89. Trehalose  transport via ABC system, EC 3.6.3.18
   ATP [cytosol] + H2O [cytosol] + Trehalose [extracellular space] → ADP [cytosol] + H+ [cytosol] + Phosphate [cytosol] + Trehalose [cytosol]
   Genes: AAFOLC_00275 and AAFOLC_00280 and AAFOLC_18795

90. Trehalose transport via PEP:Pyr PTS, EC 2.7.1.69
   Phosphoenolpyruvate [cytosol] + Trehalose [extracellular space] → Pyruvate [cytosol] + Alpha,alpha'-Trehalose 6-phosphate [cytosol]
   Genes: AAFOLC_03625

91. Thiosulfate transport via ABC system, EC 3.6.3.25
   ATP [cytosol] + H2O [cytosol] + Thiosulfate [extracellular space] → ADP [cytosol] + H+ [cytosol] + Phosphate [cytosol] + Thiosulfate [cytosol]
   Genes: AAFOLC_07500

92. L-valine transport via ABC system, EC 3.6.3.22, 7.4.2.2
   ATP [cytosol] + H2O [cytosol] + L-Valine [extracellular space] → ADP [cytosol] + H+ [cytosol] + Phosphate [cytosol] + L-Valine [cytosol]
   Genes: AAFOLC_05565 or AAFOLC_08165 or AAFOLC_11340 or (AAFOLC_11125 and AAFOLC_11135 and AAFOLC_11140 and AAFOLC_13235 and AAFOLC_22255)

93. D-xylose transport via ABC system
   ATP [cytosol] + H2O [cytosol] + D-Xylose [extracellular space] → ADP [cytosol] + H+ [cytosol] + Phosphate [cytosol] + D-Xylose [cytosol]
   Genes: (AAFOLC_01870 and AAFOLC_01880) or (AAFOLC_10560 and AAFOLC_10565)

94. D-xylose transport in via proton symport
   H+ [extracellular space] + D-Xylose [extracellular space] → H+ [cytosol] + D-Xylose [cytosol]
   Genes: AAFOLC_18785

95. Zinc transport out via antiport
   H+ [extracellular space] + Potassium [extracellular space] + Zinc [cytosol] → H+ [cytosol] + Potassium [cytosol] + Zinc [extracellular space]
   Genes: AAFOLC_10860

96. Acetoin transport via ABC system
   R Acetoin [extracellular space] + ATP [cytosol] + H2O [cytosol] → R Acetoin [cytosol] + ADP [cytosol] + H+ [cytosol] + Phosphate [cytosol]
   Genes: AAFOLC_02800

97. Acetoin efflux  via ABC system
   R Acetoin [cytosol] + ATP [cytosol] + H2O [cytosol] → R Acetoin [extracellular space] + ADP [cytosol] + H+ [cytosol] + Phosphate [cytosol]
   Genes: AAFOLC_02800

98. Copper transport via ABC system, EC 3.6.3.4
   ATP [cytosol] + Copper [extracellular space] + H2O [cytosol] → ADP [cytosol] + Copper [cytosol] + H+ [cytosol] + Phosphate [cytosol]
   Genes: AAFOLC_06590 or AAFOLC_21225

99. Copper export via ATPase, EC 3.6.3.4
   ATP [cytosol] + Copper [cytosol] + H2O [cytosol] → ADP [cytosol] + Copper [extracellular space] + H+ [cytosol] + Phosphate [cytosol]
   Genes: AAFOLC_06590 or AAFOLC_21225

100. Molybdate transport via ABC system, EC 3.6.3.29
   ATP [cytosol] + H2O [cytosol] + Molybdate [extracellular space] → ADP [cytosol] + H+ [cytosol] + Molybdate [cytosol] + Phosphate [cytosol]
   Genes: AAFOLC_09745

101. T06232b, EC 3.6.3.29
   ATP [cytosol] + H2O [cytosol] + Molybdate [cytosol] → ADP [cytosol] + H+ [cytosol] + Molybdate [extracellular space] + Phosphate [cytosol]

102. D-ribose transport via ABC system, EC 3.6.3.17
   ATP [cytosol] + H2O [cytosol] + D-Ribose [extracellular space] → ADP [cytosol] + H+ [cytosol] + Phosphate [cytosol] + D-Ribose [cytosol]
   Genes: AAFOLC_01870 or AAFOLC_01880 or (AAFOLC_01870 and AAFOLC_01875) or (AAFOLC_01870 and AAFOLC_01880) or (AAFOLC_10475 and AAFOLC_18785) or (AAFOLC_18785 and AAFOLC_20350) or (AAFOLC_00275 and AAFOLC_00280 and AAFOLC_18795) or (AAFOLC_01870 and AAFOLC_01880 and AAFOLC_01885)

103. D ribose transport out via ABC system
   ATP [cytosol] + H2O [cytosol] + D-Ribose [cytosol] → ADP [cytosol] + H+ [cytosol] + Phosphate [cytosol] + D-Ribose [extracellular space]
   Genes: AAFOLC_01870 and AAFOLC_01880 and AAFOLC_01885

Boundary reactions, extracellular space, closed by default: 4-Hydroxy-benzyl alcohol; R Acetoin; Arsenite; 1-deoxy-D-xylulose; Hydrogen sulfide; Nitrite; Phenylethyl alcohol; N Ribosylnicotinamide; Sulfur.

Boundary reactions, extracellular space, both ways: Magnesium.

Genes: AAFOLC_03625, AAFOLC_02800, AAFOLC_05565, AAFOLC_08165, AAFOLC_11340, AAFOLC_11125, AAFOLC_11135, AAFOLC_11140, AAFOLC_13235, AAFOLC_22255, AAFOLC_18785, AAFOLC_13355, AAFOLC_08160, AAFOLC_08170, AAFOLC_10735, AAFOLC_18100, AAFOLC_00825, AAFOLC_10860, AAFOLC_16870, AAFOLC_04395, AAFOLC_17405, AAFOLC_15160, AAFOLC_06590, AAFOLC_21225, AAFOLC_21610, AAFOLC_10565, AAFOLC_14305, AAFOLC_14315, AAFOLC_10775, AAFOLC_05845, AAFOLC_22395, AAFOLC_20365, AAFOLC_10475, AAFOLC_20350, AAFOLC_00275, AAFOLC_00280, AAFOLC_18795, AAFOLC_20490, AAFOLC_05570, AAFOLC_10485, AAFOLC_12985, AAFOLC_12990, AAFOLC_12995, AAFOLC_13000, AAFOLC_05885, AAFOLC_05895, AAFOLC_05900, AAFOLC_05910, AAFOLC_11090, AAFOLC_17450, AAFOLC_03065, AAFOLC_09640, AAFOLC_07310, AAFOLC_11255, AAFOLC_10000, AAFOLC_19085, AAFOLC_19090, AAFOLC_19095, AAFOLC_03900, AAFOLC_11000, AAFOLC_11005, AAFOLC_14405, AAFOLC_04380, AAFOLC_09745, AAFOLC_08485, AAFOLC_02605, AAFOLC_04185, AAFOLC_07340, AAFOLC_10280, AAFOLC_10275, AAFOLC_02610, AAFOLC_10270, AAFOLC_01870, AAFOLC_01880, AAFOLC_01875, AAFOLC_01885, AAFOLC_10560, AAFOLC_04830, AAFOLC_17025, AAFOLC_07500, AAFOLC_18175, AAFOLC_18165, AAFOLC_18170, AAFOLC_01820, AAFOLC_10120, AAFOLC_19670, AAFOLC_19675, AAFOLC_17795